One subsystem of 1163739.3 (emmamglass/PATHGENN), a genome-scale metabolic model of Helicobacter pylori Shi417: 45 reactions.
The model file names no subsystems; reactions are grouped by the subsystem or pathway that their identifiers have in BiGG, VMH, KEGG or MetaCyc, so a group may be only a fragment of its pathway.

1. Nonpolar-Amino-Acid-Transporting Atpase, EC 3.6.3.22
   L-Valine [extracellular] + H2O [extracellular] + ATP [cytosol] → ADP [cytosol] + Phosphate [cytosol] + H+ [cytosol] + L-Valine [cytosol]

2. Cotransport of L-leucine and H+
   2 H+ [extracellular] + 2 L-Leucine [extracellular] ⇌ 2 H+ [cytosol] + 2 L-Leucine [cytosol]

3. guanosine transport via diffusion (extracellular to periplasm)
   Guanosine [extracellular] ⇌ Guanosine [cytosol]

4. Folate Transport (Plasma Membrane)
   Folate [extracellular] ⇌ Folate [cytosol]

5. Fructose transport via PEP:Pyr PTS (f6p generating) (periplasm)
   D-Fructose [extracellular] + Phosphoenolpyruvate [cytosol] → Pyruvate [cytosol] + D-fructose-6-phosphate [cytosol]

6. Oxaloacetate Decarboxylase (na pump)
   2 Na+ [extracellular] + Oxaloacetate [extracellular] + H+ [extracellular] ⇌ 2 Na+ [cytosol] + CO2 [cytosol] + Pyruvate [cytosol]

7. JM_Cre_733
   Oxaloacetate [extracellular] + Citrate [extracellular] + H+ [extracellular] ⇌ Oxaloacetate [cytosol] + H+ [cytosol] + Citrate [cytosol]

8. Vitamin B6 Transport (Plasma Membrane)
   Pyridoxol [extracellular] ⇌ Pyridoxol [cytosol]

9. Cotransport of L-methionine and H+
   2 L-Methionine [extracellular] + 2 H+ [extracellular] ⇌ 2 L-Methionine [cytosol] + 2 H+ [cytosol]

10. adenosine transport via diffusion (extracellular to periplasm)
   Adenosine [extracellular] ⇌ Adenosine [cytosol]

11. Abc-Type Manganese Permease Complex, EC 3.6.3.35, 3.A.1.15.-, 7.2.2.c
   Mn2+ [extracellular] + H2O [extracellular] + ATP [cytosol] ⇌ Mn2+ [cytosol] + ADP [cytosol] + Phosphate [cytosol] + H+ [cytosol]

12. Biotin ABC transporter
   BIOT [extracellular] + H2O [extracellular] + ATP [cytosol] → ADP [cytosol] + Phosphate [cytosol] + H+ [cytosol] + BIOT [cytosol]

13. Oxalate transport via proton symport
   Oxalate [extracellular] + 2 H+ [extracellular] ⇌ Oxalate [cytosol] + 2 H+ [cytosol]

14. Mg2+-Importing Atpase, EC 3.6.3.2, 7.2.2.m
   Mg [extracellular] + H2O [extracellular] + ATP [cytosol] → ADP [cytosol] + Phosphate [cytosol] + H+ [cytosol] + Mg [cytosol]

15. ATP phosphohydrolase (polar-amino-acid-importing), EC 3.6.3.21
   H2O [extracellular] + ATP [cytosol] + L-Tyrosine [extracellular] → ADP [cytosol] + Phosphate [cytosol] + H+ [cytosol] + L-Tyrosine [cytosol]

16. Nonpolar-Amino-Acid-Transporting Atpase, EC 3.6.3.22
   L-Proline [extracellular] + H2O [extracellular] + ATP [cytosol] → ADP [cytosol] + Phosphate [cytosol] + H+ [cytosol] + L-Proline [cytosol]

17. Na+/Proline-L Symporter
   L-Proline [extracellular] + Na+ [extracellular] ⇌ L-Proline [cytosol] + Na+ [cytosol]

18. Nonpolar-Amino-Acid-Transporting Atpase, EC 3.6.3.22
   H2O [extracellular] + ATP [cytosol] + L-Tryptophan [extracellular] → ADP [cytosol] + Phosphate [cytosol] + L-Tryptophan [cytosol] + H+ [cytosol]

19. Chloride/Proton Antiport
   2 Cl- [extracellular] + H+ [extracellular] ⇌ H+ [cytosol] + 2 Cl- [cytosol]

20. cobalt (Co+2) transport via diffusion (extracellular to periplasm)
   Co2+ [extracellular] ⇌ Co2+ [cytosol]

21. Riboflavin permease
   Riboflavin [extracellular] ⇌ Riboflavin [cytosol]

22. L-threonine transport via ABC system (periplasm), EC 3.6.3.21
   H2O [extracellular] + ATP [cytosol] + L-Threonine [extracellular] → ADP [cytosol] + Phosphate [cytosol] + H+ [cytosol] + L-Threonine [cytosol]

23. calcium efflux  via ABC system, EC 3.6.3.-, 3.6.3.8, 7.2.2.h
   H2O [extracellular] + ATP [cytosol] + Ca2+ [extracellular] ⇌ ADP [cytosol] + Phosphate [cytosol] + Ca2+ [cytosol] + H+ [cytosol]

24. Cotransport of L-cysteine and H+
   2 L-Cysteine [extracellular] + 2 H+ [extracellular] ⇌ 2 H+ [cytosol] + 2 L-Cysteine [cytosol]

25. Cotransport of L-phenylalanine and H+
   2 L-Phenylalanine [extracellular] + 2 H+ [extracellular] ⇌ 2 L-Phenylalanine [cytosol] + 2 H+ [cytosol]

26. deoxycytidine transport via diffusion (extracellular to periplasm)
   Deoxycytidine [extracellular] ⇌ Deoxycytidine [cytosol]

27. Nitrogen exchange, diffusion
   N2 [extracellular] ⇌ N2 [cytosol]

28. Light_rxn_1
   2 NADPH [cytosol] + O2 [cytosol] + 14 H+ [cytosol] → 2 H2O [extracellular] + 2 NADP [cytosol] + 12 H+ [extracellular]

29. TRANS-RXN-227.cm
   Citrulline [extracellular] ⇌ Citrulline [cytosol]

30. Nitrite Reductase, EC 1.7.2.2
   3 methymenaquinol 7 [extracellular] + H+ [extracellular] + Nitrite [extracellular] ⇌ 3 methylmenaquinone 7 [cytosol] + 2 H2O [cytosol] + NH3 [cytosol]

31. Tetrathionate Reductase
   Tetrathionate [extracellular] + methymenaquinol 7 [extracellular] ⇌ 2 H2S2O3 [cytosol] + methylmenaquinone 7 [cytosol]

32. Light_rxn_2
   3 ADP [cytosol] + 3 Phosphate [extracellular] + 14 H+ [extracellular] ⇌ 3 H2O [cytosol] + 3 ATP [cytosol] + 11 H+ [cytosol]

33. Cotransport of L-histidine and H+
   2 H+ [extracellular] + 2 L-Histidine [extracellular] ⇌ 2 H+ [cytosol] + 2 L-Histidine [cytosol]

34. thiamine transport via ABC system (periplasm), EC 7.6.2.p
   H2O [extracellular] + ATP [cytosol] + Thiamin [extracellular] → ADP [cytosol] + Phosphate [cytosol] + H+ [cytosol] + Thiamin [cytosol]

35. Nicotinamide Transport
   Nicotinamide [extracellular] ⇌ Nicotinamide [cytosol]

36. Dicarboxylate/tricarboxylate carrier (akg:icit)
   2-Oxoglutarate [extracellular] + Isocitrate [extracellular] ⇌ 2-Oxoglutarate [cytosol] + Isocitrate [cytosol]

37. Cotransport of L-alanine and H+
   2 L-Alanine [extracellular] + 2 H+ [extracellular] ⇌ 2 L-Alanine [cytosol] + 2 H+ [cytosol]

38. Pantothenate sodium symporter (periplasm)
   PAN [extracellular] + Na+ [extracellular] ⇌ PAN [cytosol] + Na+ [cytosol]

39. L-asparagine transport via ABC system (periplasm), EC 3.6.3.21
   H2O [extracellular] + ATP [cytosol] + L-Asparagine [extracellular] → ADP [cytosol] + Phosphate [cytosol] + H+ [cytosol] + L-Asparagine [cytosol]

40. sodium independent glutamine/arginine exchange
   L-Arginine [extracellular] + L-Glutamine [extracellular] ⇌ L-Arginine [cytosol] + L-Glutamine [cytosol]

41. Cotransport of L-glycine and H+
   2 Glycine [extracellular] + 2 H+ [extracellular] ⇌ 2 Glycine [cytosol] + 2 H+ [cytosol]

42. Cotransport of L-serine and H+
   2 L-Serine [extracellular] + 2 H+ [extracellular] ⇌ 2 L-Serine [cytosol] + 2 H+ [cytosol]

43. Nonpolar-Amino-Acid-Transporting Atpase, EC 3.6.3.22
   L-Isoleucine [extracellular] + H2O [extracellular] + ATP [cytosol] → ADP [cytosol] + Phosphate [cytosol] + H+ [cytosol] + L-Isoleucine [cytosol]

44. aspartate-glutamate peroxisomal shuttle
   L-Glutamate [extracellular] + L-Aspartate [extracellular] ⇌ L-Glutamate [cytosol] + L-Aspartate [cytosol]

45. Atp Phosphohydrolase (Polar-Amino-Acid-Importing), EC 3.6.3.21
   L-Lysine [extracellular] + H2O [extracellular] + ATP [cytosol] → ADP [cytosol] + Phosphate [cytosol] + L-Lysine [cytosol] + H+ [cytosol]

Subsystem: Transport